Pathway: Citrate cycle (TCA cycle) - Enterobacter ludwigii EN-119
KEGG pathway elg00020
Organism: Enterobacter ludwigii EN-119 (Prokaryotes > Bacteria > Enterobacteria > Enterobacter)
Projected from a reference pathway through KEGG orthologs, so not all of it need apply to this organism.
Class: Metabolism > Carbohydrate metabolism

The citrate cycle (TCA cycle, Krebs cycle) is an important aerobic pathway for the final steps of the oxidation of carbohydrates and fatty acids. The cycle starts with acetyl-CoA, the activated form of acetate, derived from glycolysis and pyruvate oxidation for carbohydrates and from beta oxidation of fatty acids. The two-carbon acetyl group in acetyl-CoA is transferred to the four-carbon compound of oxaloacetate to form the six-carbon compound of citrate. In a series of reactions two carbons in citrate are oxidized to CO2 and the reaction pathway supplies NADH for use in the oxidative phosphorylation and other metabolic processes. The pathway also supplies important precursor metabolites including 2-oxoglutarate. At the end of the cycle the remaining four-carbon part is transformed back to oxaloacetate. According to the genome sequence data, many organisms seem to lack genes for the full cycle, but contain genes for specific segments.

Citrate cycle (TCA cycle, Krebs cycle) (module M00009, complete in this genome):
(1) Acetyl-CoA + Oxaloacetate <=> Citrate. Citrate + CoA <=> Acetyl-CoA + H2O + Oxaloacetate (R00351, EC 2.3.3.1). Catalysed by citrate synthase: BH714_02465.
(2) Citrate <=> Isocitrate. Citrate <=> cis-Aconitate + H2O (R01325, EC 4.2.1.3). Catalysed by aconitate hydratase 2 / 2-methylisocitrate dehydratase: BH714_18520; aconitate hydratase A / 2-methylisocitrate dehydratase: BH714_08350. Then: Isocitrate <=> cis-Aconitate + H2O (R01900, EC 4.2.1.3). Catalysed by aconitate hydratase 2 / 2-methylisocitrate dehydratase: BH714_18520; aconitate hydratase A / 2-methylisocitrate dehydratase: BH714_08350. Alternatively: Citrate <=> Isocitrate (R01324, EC 4.2.1.3). Catalysed by aconitate hydratase 2 / 2-methylisocitrate dehydratase: BH714_18520; aconitate hydratase A / 2-methylisocitrate dehydratase: BH714_08350.
(3) Isocitrate => 2-Oxoglutarate. Isocitrate + NADP+ <=> Oxalosuccinate + NADPH + H+ (R01899, EC 1.1.1.42). Catalysed by isocitrate dehydrogenase: BH714_04755. Then: Oxalosuccinate <=> 2-Oxoglutarate + CO2 (R00268, EC 1.1.1.42). Catalysed by isocitrate dehydrogenase: BH714_04755. Alternatively: Isocitrate + NADP+ <=> 2-Oxoglutarate + CO2 + NADPH + H+ (R00267, EC 1.1.1.42). Catalysed by isocitrate dehydrogenase: BH714_04755.
(4) 2-Oxoglutarate + Enzyme N6-(lipoyl)lysine => [Dihydrolipoyllysine-residue succinyltransferase] S-succinyldihydrolipoyllysine. 2-Oxoglutarate + Thiamin diphosphate <=> 3-Carboxy-1-hydroxypropyl-ThPP + CO2 (R00621, EC 1.2.4.2). Catalysed by 2-oxoglutarate dehydrogenase E1 component: BH714_02490. Then: 3-Carboxy-1-hydroxypropyl-ThPP + Enzyme N6-(lipoyl)lysine <=> [Dihydrolipoyllysine-residue succinyltransferase] S-succinyldihydrolipoyllysine + Thiamin diphosphate (R03316, EC 1.2.4.2). Catalysed by 2-oxoglutarate dehydrogenase E1 component: BH714_02490. Alternatively: 2-Oxoglutarate + Enzyme N6-(lipoyl)lysine <=> [Dihydrolipoyllysine-residue succinyltransferase] S-succinyldihydrolipoyllysine + CO2 (R01700, EC 1.2.4.2). Catalysed by 2-oxoglutarate dehydrogenase E1 component: BH714_02490.
(5) [Dihydrolipoyllysine-residue succinyltransferase] S-succinyldihydrolipoyllysine <=> Succinyl-CoA + Enzyme N6-(dihydrolipoyl)lysine. Succinyl-CoA + Enzyme N6-(dihydrolipoyl)lysine <=> CoA + [Dihydrolipoyllysine-residue succinyltransferase] S-succinyldihydrolipoyllysine (R02570, EC 2.3.1.61). Catalysed by 2-oxoglutarate dehydrogenase E2 component (dihydrolipoamide succinyltransferase): BH714_02495.
(6) Enzyme N6-(dihydrolipoyl)lysine <=> Enzyme N6-(lipoyl)lysine. Enzyme N6-(dihydrolipoyl)lysine + NAD+ <=> Enzyme N6-(lipoyl)lysine + NADH + H+ (R07618, EC 1.8.1.4). Catalysed by dihydrolipoyl dehydrogenase: BH714_18505.
(7) Succinyl-CoA <=> Succinate. ATP + Succinate + CoA <=> ADP + Orthophosphate + Succinyl-CoA (R00405, EC 6.2.1.5). Catalysed by succinyl-CoA synthetase alpha subunit: BH714_02505; succinyl-CoA synthetase beta subunit: BH714_02500.
(8) Succinate <=> Fumarate. Quinone + Succinate <=> Hydroquinone + Fumarate (R02164, EC 1.3.5.1). Catalysed by succinate dehydrogenase flavoprotein subunit: BH714_02480; succinate dehydrogenase iron-sulfur subunit: BH714_02485; succinate dehydrogenase cytochrome b subunit: sdhC (BH714_02470); succinate dehydrogenase membrane anchor subunit: BH714_02475; succinate dehydrogenase iron-sulfur subunit: BH714_16455; succinate dehydrogenase subunit C: BH714_16450; succinate dehydrogenase subunit D: BH714_16445.
(9) Fumarate <=> (S)-Malate. (S)-Malate <=> Fumarate + H2O (R01082, EC 4.2.1.2). Catalysed by fumarate hydratase D: BH714_05700; fumarate hydratase, class I: BH714_06020, BH714_10330; fumarate hydratase, class II: BH714_06025.
(10) (S)-Malate => Oxaloacetate. (S)-Malate + NAD+ <=> Oxaloacetate + NADH + H+ (R00342, EC 1.1.1.37). Catalysed by malate dehydrogenase: BH714_19615. Alternatively: (S)-Malate + Quinone <=> Oxaloacetate + Hydroquinone (R00361, EC 1.1.5.4). Catalysed by malate dehydrogenase (quinone): BH714_11600.

Pyruvate oxidation, pyruvate => acetyl-CoA (module M00307, complete in this genome):
(1) Pyruvate + Thiamin diphosphate => 2-(alpha-Hydroxyethyl)thiamine diphosphate. Pyruvate + Thiamin diphosphate <=> 2-(alpha-Hydroxyethyl)thiamine diphosphate + CO2 (R00014, EC 1.2.4.1). Catalysed by pyruvate dehydrogenase E1 component: BH714_18495.
(2) 2-(alpha-Hydroxyethyl)thiamine diphosphate + Enzyme N6-(lipoyl)lysine <=> [Dihydrolipoyllysine-residue acetyltransferase] S-acetyldihydrolipoyllysine + Thiamin diphosphate (R03270, EC 1.2.4.1). Catalysed by pyruvate dehydrogenase E1 component: BH714_18495.
(3) [Dihydrolipoyllysine-residue acetyltransferase] S-acetyldihydrolipoyllysine <=> Acetyl-CoA + Enzyme N6-(dihydrolipoyl)lysine. Acetyl-CoA + Enzyme N6-(dihydrolipoyl)lysine <=> CoA + [Dihydrolipoyllysine-residue acetyltransferase] S-acetyldihydrolipoyllysine (R02569, EC 2.3.1.12). Catalysed by pyruvate dehydrogenase E2 component (dihydrolipoyllysine-residue acetyltransferase): aceF (BH714_18500).
  Alternative to steps 1-3: Pyruvate => Acetyl-CoA. Pyruvate + CoA + NAD+ <=> Acetyl-CoA + CO2 + NADH + H+ (R00209, EC 1.2.1.104). Catalysed by pyruvate dehydrogenase E1 component: BH714_18495; dihydrolipoyl dehydrogenase: BH714_18505; pyruvate dehydrogenase E2 component (dihydrolipoyllysine-residue acetyltransferase): aceF. Alternatively: 2 Reduced ferredoxin + Acetyl-CoA + CO2 + 2 H+ <=> 2 Oxidized ferredoxin + Pyruvate + CoA (R01196, EC 1.2.7.1). Catalysed by pyruvate-ferredoxin/flavodoxin oxidoreductase: BH714_08015. Alternatively: Pyruvate + CoA + Oxidized flavodoxin <=> Acetyl-CoA + CO2 + Reduced flavodoxin (R10866, EC 1.2.8.1). Catalysed by pyruvate-ferredoxin/flavodoxin oxidoreductase: BH714_08015.
(4) Enzyme N6-(dihydrolipoyl)lysine <=> Enzyme N6-(lipoyl)lysine. Reaction R07618 (BH714_18505), as in step 6 of module M00009.

Further reactions:
  Oxaloacetate => Phosphoenolpyruvate. ATP + Oxaloacetate <=> ADP + Phosphoenolpyruvate + CO2 (R00341, EC 4.1.1.49). Catalysed by phosphoenolpyruvate carboxykinase (ATP): BH714_13750.

Modules complete in this genome:
  Citrate cycle, first carbon oxidation, oxaloacetate => 2-oxoglutarate (M00010)
  Citrate cycle, second carbon oxidation, 2-oxoglutarate => oxaloacetate (M00011)
  Gluconeogenesis, oxaloacetate => fructose-6P (M00003)
  Citrate cycle (TCA cycle, Krebs cycle) (M00009)
  Pyruvate oxidation, pyruvate => acetyl-CoA (M00307)
